Path2Models BMID000000140787: Chlorocyclohexane and chlorobenzene degradation
Organism: Dyadobacter fermentans (strain ATCC 700827 / DSM 18053 / NS114)
6 reactions and 2 genes.
The model assigns no subsystems; reactions are grouped by the KEGG pathway of their KEGG reaction, so a group may be only a fragment of its pathway. Arrows are two-way because the pipeline did not curate directions.

reaction | equation | compartment | EC | gene rule | PMID
4-carboxymethylenebut-2-en-4-olide lactonohydrolase | H2O + trans-dienelactone ⇌ H(+) + maleylacetate | intracellular | 3.1.1.45 | Dfer_3354 or MetaCyc_GI24_3367_MONOMER | -
4-Carboxymethylenebut-2-en-4-olide lactonohydrolase | H2O + 4-carboxylatomethylenebut-2-en-4-olide ⇌ H(+) + maleylacetate | intracellular | 3.1.1.45 | Dfer_3354 or MetaCyc_GI24_3367_MONOMER | -
4-carboxymethylenebut-2-en-4-olide lactonohydrolase | H2O + 2,5-dichloro-trans-dienelactone ⇌ H(+) + 2,5-dichloro-4-oxohex-2-enedioate(2-) | intracellular | 3.1.1.45 | Dfer_3354 | -
R05511 | H2O + cis-2-chloro-4-carboxylatomethylenebut-2-en-1,4-olide ⇌ H(+) + 2-chloromaleylacetate | intracellular | 3.1.1.45 | Dfer_3354 | -
Protoanemonin lactonohydrolase | H2O + protoanemonin ⇌ H(+) + cis-Acetylacrylate | intracellular | 3.1.1.45 | Dfer_3354 | -
2,3,5-trichlorodienelactone lactonohydrolase | H2O + 2,3,5-Trichlorodienelactone ⇌ H(+) + 2,3,5-trichloromaleylacetic acid | intracellular | 3.1.1.45 | Dfer_3354 | -